Reactions with no subsystem in an organism or community that the file does not name (part 7 of 8)
Subsystem of m_conversion_test2 (angyukai/c3toc4_models), a genome-scale metabolic model of an organism or community that the file does not name. It holds 2101 reactions.

reaction | equation | compartment | EC | gene rule | PMID
DUDPKIN_RXN_Light_c: DUDPKIN-RXN Light c | ATP Light c + DUDP Light c <-> DUTP Light c + ADP Light c | several | - | - | -
DUTP_PYROP_RXN_Light_c: DUTP-PYROP-RXN Light c | DUTP Light c -> PPI Light c + DUMP Light c | several | - | - | -
DUMP_Light_mc | DUMP Light m <-> DUMP Light c | several | - | - | -
RXN_12199_Light_c: RXN-12199 Light c | UTP Light c -> 2 Pi Light c + UMP Light c | several | - | - | -
UTPHEXPURIDYLYLTRANS_RXN_Light_c: UTPHEXPURIDYLYLTRANS-RXN Light c | GALACTOSE-1P Light c + UTP Light c -> UDP-GALACTOSE Light c + PPI Light c | several | - | - | -
UTP_Light_pc | UTP Light p <-> UTP Light c | several | - | - | -
URIDINEKIN_RXN_Light_c: URIDINEKIN-RXN Light c | ATP Light c + URIDINE Light c -> ADP Light c + UMP Light c | several | - | - | -
URKI_RXN_Light_c: URKI-RXN Light c | GTP Light c + URIDINE Light c -> UMP Light c + GDP Light c | several | - | - | -
RXN_2141_Light_p: RXN-2141 Light p | MALTOSE Light p -> 2 GLC Light p | several | - | - | -
RXN_10770_Light_p: RXN-10770 Light p | ADP-D-GLUCOSE Light p -> AMP Light p + GLC-1-P Light p | several | - | - | -
RXN4FS_14_Light_c: RXN4FS-14 Light c | GDP-D-GLUCOSE Light c -> GDP-MANNOSE Light c | several | - | - | -
RXN_7771_Light_c: RXN-7771 Light c | GDP-MANNOSE Light c <-> CPD-7078 Light c | several | - | - | -
RXN_7772_Light_c: RXN-7772 Light c | CPD-7078 Light c <-> GDP-L-GALACTOSE Light c | several | - | - | -
RXN4FS_12_Light_c: RXN4FS-12 Light c | GDP-L-GALACTOSE Light c + MANNOSE-1P Light c -> CPDQT-4 Light c + GDP-MANNOSE Light c | several | - | - | -
CYTOCHROME_C_OXIDASE_RXN_Light_m: CYTOCHROME-C-OXIDASE-RXN Light m | OXYGEN-MOLECULE Light m + 4 Cytochromes-C-Reduced Light m -> 4 Pumped-PROTON Light m + 4 Cytochromes-C-Oxidized Light m | several | - | - | -
1_10_2_2_RXN_Light_m: 1.10.2.2-RXN Light m | UBIQUINOL Light m + 2 Cytochromes-C-Oxidized Light m -> 2 Cytochromes-C-Reduced Light m + 4 Pumped-PROTON Light m + UBIQUINONE Light m | several | - | - | -
GALACTONOLACTONE_DEHYDROGENASE_RXN_Light_m: GALACTONOLACTONE-DEHYDROGENASE-RXN Light m | 2 Cytochromes-C-Oxidized Light m + CPD-330 Light m -> ASCORBATE Light m + 2 Cytochromes-C-Reduced Light m | several | - | - | -
O2_Light_mc | OXYGEN-MOLECULE Light m <-> OXYGEN-MOLECULE Light c | several | - | - | -
O2_Light_pc | OXYGEN-MOLECULE Light p <-> OXYGEN-MOLECULE Light c | several | - | - | -
O2_Light_xc | OXYGEN-MOLECULE Light x <-> OXYGEN-MOLECULE Light c | several | - | - | -
RXN_10745__NADP__Light_c: RXN-10745-(NADP) Light c | OXYGEN-MOLECULE Light c + NADPH Light c -> HYDROGEN-PEROXIDE Light c + NADP Light c | several | - | - | -
RXN_1241__NADP__Light_c: RXN-1241-(NADP) Light c | NADP Light c + CONIFERYL-ALDEHYDE Light c -> FERULIC-ACID Light c + NADPH Light c | several | - | - | -
CINNAMOYL_COA_REDUCTASE_RXN_Light_c: CINNAMOYL-COA-REDUCTASE-RXN Light c | CINNAMOYL-COA Light c + NADPH Light c -> CINNAMALDEHYDE Light c + CO-A Light c + NADP Light c | several | - | - | -
RXN_8089_Light_c: RXN-8089 Light c | OXYGEN-MOLECULE Light c + CINNAMALDEHYDE Light c -> HYDROGEN-PEROXIDE Light c + CPD-674 Light c | several | - | - | -
RXN_2001_Light_c: RXN-2001 Light c | ATP Light c + CO-A Light c + CPD-674 Light c -> CINNAMOYL-COA Light c + PPI Light c + AMP Light c | several | - | - | -
TRANS_CINNAMATE_4_MONOOXYGENASE_RXN_Light_c: TRANS-CINNAMATE-4-MONOOXYGENASE-RXN Light c | NADPH Light c + CPD-674 Light c + OXYGEN-MOLECULE Light c -> COUMARATE Light c + NADP Light c | several | - | - | -
RXN_1103_Light_c: RXN-1103 Light c | COUMARATE Light c + OXYGEN-MOLECULE Light c + NADPH Light c -> CPD-676 Light c + NADP Light c | several | - | - | -
RXN_1104_Light_c: RXN-1104 Light c | S-ADENOSYLMETHIONINE Light c + CPD-676 Light c -> ADENOSYL-HOMO-CYS Light c + FERULIC-ACID Light c | several | - | - | -
RXN_1126_Light_c: RXN-1126 Light c | ATP Light c + CPD-676 Light c + CO-A Light c -> CAFFEOYL-COA Light c + PPI Light c + AMP Light c | several | - | - | -
ACETYL_COA_ACETYLTRANSFER_RXN_Light_c: ACETYL-COA-ACETYLTRANSFER-RXN Light c | 2 ACETYL-COA Light c <-> CO-A Light c + ACETOACETYL-COA Light c | several | - | - | -
HYDROXYMETHYLGLUTARYL_COA_SYNTHASE_RXN_Light_c: HYDROXYMETHYLGLUTARYL-COA-SYNTHASE-RXN Light c | ACETOACETYL-COA Light c + ACETYL-COA Light c -> CO-A Light c + 3-HYDROXY-3-METHYL-GLUTARYL-COA Light c | several | - | - | -
ATP_CITRATE_PRO_S__LYASE_RXN_Light_c: ATP-CITRATE-PRO-S--LYASE-RXN Light c | ATP Light c + CO-A Light c + CIT Light c -> ADP Light c + OXALACETIC ACID Light c + ACETYL-COA Light c + Pi Light c | several | - | - | -
RXN_10811_Light_c: RXN-10811 Light c | CO-A Light c -> 3-5-ADP Light c + PANTETHEINE-P Light c | several | - | - | -
325_BISPHOSPHATE_NUCLEOTIDASE_RXN_Light_c: 325-BISPHOSPHATE-NUCLEOTIDASE-RXN Light c | 3-5-ADP Light c -> Pi Light c + AMP Light c | several | - | - | -
PANTEPADENYLYLTRAN_RXN_Light_c: PANTEPADENYLYLTRAN-RXN Light c | ATP Light c + PANTETHEINE-P Light c -> DEPHOSPHO-COA Light c + PPI Light c | several | - | - | -
DEPHOSPHOCOAKIN_RXN_Light_c: DEPHOSPHOCOAKIN-RXN Light c | ATP Light c + DEPHOSPHO-COA Light c -> ADP Light c + CO-A Light c | several | - | - | -
RXN_2621_Light_c: RXN-2621 Light c | CAFFEOYLSHIKIMATE Light c + CO-A Light c -> CAFFEOYL-COA Light c + SHIKIMATE Light c | several | - | - | -
2_3_1_133_RXN_Light_c: 2.3.1.133-RXN Light c | P-COUMAROYL-COA Light c + SHIKIMATE Light c -> CPD-412 Light c + CO-A Light c | several | - | - | -
RXN_9623_Light_c: RXN-9623 Light c | ATP Light c + CO-A Light c + PALMITATE Light c -> PALMITYL-COA Light c + PPI Light c + AMP Light c | several | - | - | -
PALMITOYL_COA_HYDROLASE_RXN_Light_c: PALMITOYL-COA-HYDROLASE-RXN Light c | PALMITYL-COA Light c -> PALMITATE Light c + CO-A Light c | several | - | - | -
RXN_9644_Light_c: RXN-9644 Light c | ATP Light c + OLEATE-CPD Light c + CO-A Light c -> PPI Light c + AMP Light c + OLEOYL-COA Light c | several | - | - | -
RXN_9666_Light_c: RXN-9666 Light c | OLEOYL-COA Light c -> OLEATE-CPD Light c + CO-A Light c | several | - | - | -
RXN_9673_Light_c: RXN-9673 Light c | ATP Light c + LINOLEIC ACID Light c + CO-A Light c -> CPD-18 Light c + PPI Light c + AMP Light c | several | - | - | -
LINOLEOYL_RXN_Light_c: LINOLEOYL-RXN Light c | CPD-18 Light c -> LINOLEIC ACID Light c + CO-A Light c | several | - | - | -
TAG_Light_tx | <-> GLYCEROL Light c + 3 PALMITATE Light c | several | - | - | -
GLYCEROL_KIN_RXN_Light_c: GLYCEROL-KIN-RXN Light c | ATP Light c + GLYCEROL Light c -> ADP Light c + GLYCEROL-3P Light c | several | - | - | -
RXN_2581_Light_c: RXN-2581 Light c | OXYGEN-MOLECULE Light c + CPD-412 Light c + NADPH Light c -> CAFFEOYLSHIKIMATE Light c + NADP Light c | several | - | - | -
HYDROXYPYRUVATE_REDUCTASE_RXN__NADP__Light_c: HYDROXYPYRUVATE-REDUCTASE-RXN-(NADP) Light c | OH-PYR Light c + NADPH Light c -> NADP Light c + GLYCERATE Light c | several | - | - | -
GLYCERATE_Light_pc | GLYCERATE Light p <-> GLYCERATE Light c | several | - | - | -
Glycerate_Light_xc | GLYCERATE Light x <-> GLYCERATE Light c | several | - | - | -
NITRATE_REDUCTASE_NADPH_RXN_Light_c: NITRATE-REDUCTASE-NADPH-RXN Light c | NITRATE Light c + NADPH Light c -> NADP Light c + NITRITE Light c | several | - | - | -
NITRITE_Light_pc | NITRITE Light p <-> NITRITE Light c | several | - | - | -
PROLINE_MULTI_Light_c: PROLINE-MULTI Light c | ATP Light c + NADPH Light c + GLT Light c -> ADP Light c + L-GLUTAMATE GAMMA-SEMIALDEHYDE Light c + NADP Light c + Pi Light c | several | - | - | -
PYRROLINECARBREDUCT_RXN__NADP__Light_c: PYRROLINECARBREDUCT-RXN-(NADP) Light c | NADPH Light c + L-DELTA1-PYRROLINE 5-CARBOXYLATE Light c -> NADP Light c + PRO Light c | several | - | - | -
RIBOFLAVINSYNREDUC_RXN_Light_c: RIBOFLAVINSYNREDUC-RXN Light c | CPD-602 Light c + NADPH Light c -> NADP Light c + CPD-1086 Light c | several | - | - | -
RIBOPHOSPHAT_RXN_Light_c: RIBOPHOSPHAT-RXN Light c | CPD-1086 Light c -> AMINO-RIBOSYLAMINO-1H-3H-PYR-DIONE Light c + Pi Light c | several | - | - | -
RXN_1101_Light_c: RXN-1101 Light c | P-COUMAROYL-COA Light c + NADPH Light c -> COUMARALDEHYDE Light c + CO-A Light c + NADP Light c | several | - | - | -
RXN_1102_Light_c: RXN-1102 Light c | COUMARALDEHYDE Light c + NADPH Light c -> NADP Light c + COUMARYL-ALCOHOL Light c | several | - | - | -
RXN_1125_Light_c: RXN-1125 Light c | NADPH Light c + SINAPALDEHYDE Light c -> NADP Light c + SINAPYL-ALCOHOL Light c | several | - | - | -
RXN_11654_Light_c: RXN-11654 Light c | CONIFERYL-ALDEHYDE Light c + NADPH Light c -> NADP Light c + CONIFERYL-ALCOHOL Light c | several | - | - | -
2_4_1_111_RXN_Light_c: 2.4.1.111-RXN Light c | UDP-GLUCOSE Light c + CONIFERYL-ALCOHOL Light c -> UDP Light c + CPD-1777 Light c | several | - | - | -
CONIFERIN_BETA_GLUCOSIDASE_RXN_Light_c: CONIFERIN-BETA-GLUCOSIDASE-RXN Light c | CPD-1777 Light c -> GLC Light c + CONIFERYL-ALCOHOL Light c | several | - | - | -
RXN_12061_Light_c: RXN-12061 Light c | OXYGEN-MOLECULE Light c + NADPH Light c + TRP Light c -> NADP Light c + CPD-13026 Light c | several | - | - | -
RXN_12062_Light_c: RXN-12062 Light c | CPD-13026 Light c + OXYGEN-MOLECULE Light c + NADPH Light c -> NADP Light c + CPD-13027 Light c | several | - | - | -
RXN_12063_Light_c: RXN-12063 Light c | CPD-13027 Light c -> INDOLE-3-ACETALDOXIME Light c + CARBON-DIOXIDE Light c | several | - | - | -
RXN_12064_Light_c: RXN-12064 Light c | INDOLE-3-ACETALDOXIME Light c -> CPD-13028 Light c | several | - | - | -
RXN_1403_Light_c: RXN-1403 Light c | CPD-13028 Light c -> INDOLEYL-CPD Light c | several | - | - | -
RXN_1404_Light_c: RXN-1404 Light c | INDOLEYL-CPD Light c -> AMMONIA Light c + INDOLE ACETATE AUXIN Light c | several | - | - | -
RXN_7567_Light_c: RXN-7567 Light c | INDOLEYL-CPD Light c -> CPD-237 Light c | several | - | - | -
RXNN_404_Light_c: RXNN-404 Light c | CPD-237 Light c -> AMMONIA Light c + INDOLE ACETATE AUXIN Light c | several | - | - | -
RXN_1402_Light_c: RXN-1402 Light c | 2 OXYGEN-MOLECULE Light c + TRP Light c + 2 NADPH Light c -> INDOLE-3-ACETALDOXIME Light c + CARBON-DIOXIDE Light c + 2 NADP Light c | several | - | - | -
RXN_1405_Light_c: RXN-1405 Light c | OXYGEN-MOLECULE Light c + NADPH Light c + TRYPTAMINE Light c -> NADP Light c + N-HYDROXYL-TRYPTAMINE Light c | several | - | - | -
RXN_1406_Light_c: RXN-1406 Light c | N-HYDROXYL-TRYPTAMINE Light c -> INDOLE-3-ACETALDOXIME Light c | several | - | - | -
RXN_7703_Light_c: RXN-7703 Light c | NADPH Light c -> Pi Light c + NADH Light c | several | - | - | -
RXN0_5330__NADP__Light_c: RXN0-5330-(NADP) Light c | UBIQUINONE Light c + NADPH Light c -> NADP Light c + UBIQUINOL Light c | several | - | - | -
RXN_1401_Light_c: RXN-1401 Light c | OXYGEN-MOLECULE Light c + TRYPTAMINE Light c -> HYDROGEN-PEROXIDE Light c + INDOLE ACETALDEHYDE Light c + AMMONIA Light c | several | - | - | -
RXN0_1483_Light_c: RXN0-1483 Light c | 4 FE+2 Light c + OXYGEN-MOLECULE Light c -> 4 FE+3 Light c | several | - | - | -
RXN_6884_Light_m: RXN-6884 Light m | OXYGEN-MOLECULE Light m + 4 Reduced-Ferroproteins Light m -> 4 Oxidized-Ferroproteins Light m | several | - | - | -
RXN_6883_Light_m: RXN-6883 Light m | UBIQUINOL Light m + 2 Oxidized-Ferroproteins Light m -> 2 Reduced-Ferroproteins Light m + UBIQUINONE Light m | several | - | - | -
GLYOHMETRANS_RXN_Light_m: GLYOHMETRANS-RXN Light m | THF Light m + SER Light m <-> METHYLENE-THF Light m + GLY Light m | several | - | - | -
METHYLENE_THF_Light_mc: METHYLENE-THF Light mc | METHYLENE-THF Light m <-> METHYLENE-THF Light c | several | - | - | -
METHYLENE_THF_Light_pc: METHYLENE-THF Light pc | METHYLENE-THF Light p <-> METHYLENE-THF Light c | several | - | - | -
THYMIDYLATESYN_RXN_Light_m: THYMIDYLATESYN-RXN Light m | DUMP Light m + METHYLENE-THF Light m -> DIHYDROFOLATE Light m + TMP Light m | several | - | - | -
TMP_Light_mc | TMP Light m <-> TMP Light c | several | - | - | -
DTMPKI_RXN_Light_c: DTMPKI-RXN Light c | TMP Light c + ATP Light c <-> ADP Light c + TDP Light c | several | - | - | -
THF_Light_mc | THF Light m <-> THF Light c | several | - | - | -
THF_Light_pc | THF Light p <-> THF Light c | several | - | - | -
RXN_6902_Light_m: RXN-6902 Light m | 4-AMINO-BUTYRATE Light m + PYRUVATE Light m -> L-ALPHA-ALANINE Light m + SUCC-S-ALD Light m | several | - | - | -
L_ASPARTATE_Light_pc: L-ASPARTATE Light pc | L-ASPARTATE Light p <-> L-ASPARTATE Light c | several | - | - | -
L_ASPARTATE_Light_xc: L-ASPARTATE Light xc | L-ASPARTATE Light x <-> L-ASPARTATE Light c | several | - | - | -
RXN_9386_Light_c: RXN-9386 Light c | ATP Light c + GLN-tRNAs Light c + GLT Light c -> L-glutamyl-tRNAGln Light c + PPI Light c + AMP Light c | several | - | - | -
Glutamine_Light_biomass | <-> Phloem-loading-cost Light c + GLN Light c | several | - | - | -
GLUTAMINE__TRNA_LIGASE_RXN_Light_c: GLUTAMINE--TRNA-LIGASE-RXN Light c | ATP Light c + GLN Light c + GLN-tRNAs Light c -> PPI Light c + Charged-GLN-tRNAs Light c + AMP Light c | several | - | - | -
GMP_SYN_GLUT_RXN_Light_c: GMP-SYN-GLUT-RXN Light c | ATP Light c + XANTHOSINE-5-PHOSPHATE Light c + GLN Light c -> GMP Light c + PPI Light c + AMP Light c + GLT Light c | several | - | - | -
Isoleucine_Light_biomass | <-> ILE Light c + Phloem-loading-cost Light c | several | - | - | -
ILE_LightDark | ILE Light c -> ILE Dark c | several | - | - | -
ILE_Light_pc | ILE Light p <-> ILE Light c | several | - | - | -
ISOLEUCINE__TRNA_LIGASE_RXN_Light_c: ISOLEUCINE--TRNA-LIGASE-RXN Light c | ATP Light c + ILE-tRNAs Light c + ILE Light c -> Charged-ILE-tRNAs Light c + PPI Light c + AMP Light c | several | - | - | -
Phenylalanine_Light_biomass | <-> Phloem-loading-cost Light c + PHE Light c | several | - | - | -
PHENYLALANINE__TRNA_LIGASE_RXN_Light_c: PHENYLALANINE--TRNA-LIGASE-RXN Light c | PHE-tRNAs Light c + ATP Light c + PHE Light c -> Charged-PHE-tRNAs Light c + PPI Light c + AMP Light c | several | - | - | -
PHENYLALANINE_AMMONIA_LYASE_RXN_Light_c: PHENYLALANINE-AMMONIA-LYASE-RXN Light c | PHE Light c -> CPD-674 Light c + AMMONIA Light c | several | - | - | -
PHE_LightDark | PHE Light c -> PHE Dark c | several | - | - | -
PHE_Light_pc | PHE Light p <-> PHE Light c | several | - | - | -
Serine_Light_biomass | <-> SER Light c + Phloem-loading-cost Light c | several | - | - | -
Sucrose_Light_biomass | <-> Phloem-loading-cost Light c + SUCROSE Light c | several | - | - | -
Threonine_Light_biomass | <-> THR Light c + Phloem-loading-cost Light c | several | - | - | -
Tryptophan_Light_biomass | <-> TRP Light c + Phloem-loading-cost Light c | several | - | - | -
Tyrosine_Light_biomass | <-> TYR Light c + Phloem-loading-cost Light c | several | - | - | -
Valine_Light_biomass | <-> Phloem-loading-cost Light c + VAL Light c | several | - | - | -
VALINE__TRNA_LIGASE_RXN_Light_c: VALINE--TRNA-LIGASE-RXN Light c | VAL-tRNAs Light c + ATP Light c + VAL Light c -> PPI Light c + Charged-VAL-tRNAs Light c + AMP Light c | several | - | - | -
VAL_LightDark | VAL Light c -> VAL Dark c | several | - | - | -
VAL_Light_pc | VAL Light p <-> VAL Light c | several | - | - | -
TYROSINE__TRNA_LIGASE_RXN_Light_c: TYROSINE--TRNA-LIGASE-RXN Light c | TYR-tRNAs Light c + TYR Light c + ATP Light c -> Charged-TYR-tRNAs Light c + PPI Light c + AMP Light c | several | - | - | -
TYR_LightDark | TYR Light c -> TYR Dark c | several | - | - | -
TYR_Light_pc | TYR Light p <-> TYR Light c | several | - | - | -
AROMATIC_L_AMINO_ACID_DECARBOXYLASE_RXN_Light_c: AROMATIC-L-AMINO-ACID-DECARBOXYLASE-RXN Light c | TRP Light c -> TRYPTAMINE Light c + CARBON-DIOXIDE Light c | several | - | - | -
TRP_LightDark | TRP Light c -> TRP Dark c | several | - | - | -
TRP_Light_pc | TRP Light p <-> TRP Light c | several | - | - | -
TRYPTOPHAN__TRNA_LIGASE_RXN_Light_c: TRYPTOPHAN--TRNA-LIGASE-RXN Light c | ATP Light c + TRP Light c + TRP-tRNAs Light c -> PPI Light c + Charged-TRP-tRNAs Light c + AMP Light c | several | - | - | -
TRYPTOPHAN_AMINOTRANSFERASE_RXN_Light_c: TRYPTOPHAN-AMINOTRANSFERASE-RXN Light c | TRP Light c + 2-KETOGLUTARATE Light c -> GLT Light c + INDOLE PYRUVATE Light c | several | - | - | -
THREONINE__TRNA_LIGASE_RXN_Light_c: THREONINE--TRNA-LIGASE-RXN Light c | ATP Light c + THR Light c + THR-tRNAs Light c -> PPI Light c + Charged-THR-tRNAs Light c + AMP Light c | several | - | - | -
THREONINE_ALDOLASE_RXN_Light_c: THREONINE-ALDOLASE-RXN Light c | THR Light c -> GLY Light c + ACETALD Light c | several | - | - | -
THR_LightDark | THR Light c -> THR Dark c | several | - | - | -
THR_Light_pc | THR Light p <-> THR Light c | several | - | - | -
RXN_1461_Light_c: RXN-1461 Light c | SUCROSE Light c -> FRU Light c + GLC Light c | several | - | - | -
SUCROSE_rev_Light_vc | SUCROSE Light c -> SUCROSE Light v | several | - | - | -
RXN_1461_Light_v: RXN-1461 Light v | SUCROSE Light v -> GLC Light v + FRU Light v | several | - | - | -
SUCROSE_H__Light_vc: SUCROSE H+ Light vc | SUCROSE Light v + Pumped-PROTON Light v -> SUCROSE Light c | several | - | - | -
Sucrose_Light_tx | Pumped-PROTON Light c <-> SUCROSE Light c | several | - | - | -
5_1_1_18_RXN_Light_c: 5.1.1.18-RXN Light c | SER Light c -> D-SERINE Light c | several | - | - | -
DSERDEAM_RXN_Light_c: DSERDEAM-RXN Light c | D-SERINE Light c -> AMMONIA Light c + PYRUVATE Light c | several | - | - | -
RXN_6161_Light_c: RXN-6161 Light c | PYRUVATE Light c -> ACETALD Light c + CARBON-DIOXIDE Light c | several | - | - | -
SERINE__PYRUVATE_AMINOTRANSFERASE_RXN_Light_c: SERINE--PYRUVATE-AMINOTRANSFERASE-RXN Light c | SER Light c + PYRUVATE Light c -> L-ALPHA-ALANINE Light c + OH-PYR Light c | several | - | - | -
ALA_LightDark | L-ALPHA-ALANINE Light c -> L-ALPHA-ALANINE Dark c | several | - | - | -
SERINE__TRNA_LIGASE_RXN_Light_c: SERINE--TRNA-LIGASE-RXN Light c | SER-tRNAs Light c + ATP Light c + SER Light c -> PPI Light c + Charged-SER-tRNAs Light c + AMP Light c | several | - | - | -
SER_LightDark | SER Light c -> SER Dark c | several | - | - | -
SER_Light_mc | SER Light m <-> SER Light c | several | - | - | -
SER_Light_pc | SER Light p <-> SER Light c | several | - | - | -
SER_Light_xc | SER Light x <-> SER Light c | several | - | - | -
RXNQT_4304_Light_c: RXNQT-4304 Light c | GLUTATHIONE Light c -> 5-OXOPROLINE Light c + CYS-GLY Light c | several | - | - | -
5_OXOPROLINASE_ATP_HYDROLYSING_RXN_Light_c: 5-OXOPROLINASE-ATP-HYDROLYSING-RXN Light c | ATP Light c + 5-OXOPROLINE Light c -> Pi Light c + GLT Light c + ADP Light c | several | - | - | -
RXNQT_4306_Light_c: RXNQT-4306 Light c | GLUTATHIONE Light c -> L-GAMMA-GLUTAMYLCYSTEINE Light c + GLY Light c | several | - | - | -
RXNQT_4305_Light_c: RXNQT-4305 Light c | L-GAMMA-GLUTAMYLCYSTEINE Light c -> 5-OXOPROLINE Light c + CYS Light c | several | - | - | -
CYSTATHIONINE_BETA_LYASE_RXN_Light_p: CYSTATHIONINE-BETA-LYASE-RXN Light p | L-CYSTATHIONINE Light p -> HOMO-CYS Light p + PYRUVATE Light p + AMMONIA Light p | several | - | - | -
CYSTATHIONINE_BETA_SYNTHASE_RXN_Light_p: CYSTATHIONINE-BETA-SYNTHASE-RXN Light p | HOMO-CYS Light p + SER Light p -> L-CYSTATHIONINE Light p | several | - | - | -
HOMO_CYS_Light_pc: HOMO-CYS Light pc | HOMO-CYS Light p <-> HOMO-CYS Light c | several | - | - | -
HOMOCYSMETB12_RXN_Light_p: HOMOCYSMETB12-RXN Light p | HOMO-CYS Light p + 5-METHYL-THF Light p -> MET Light p + THF Light p | several | - | - | -
FORMATETHFLIG_RXN_Light_p: FORMATETHFLIG-RXN Light p | THF Light p + FORMATE Light p + ATP Light p -> Pi Light p + ADP Light p + 10-FORMYL-THF Light p | several | - | - | -
FORMYLTHFDEFORMYL_RXN_Light_p: FORMYLTHFDEFORMYL-RXN Light p | 10-FORMYL-THF Light p -> FORMATE Light p + THF Light p | several | - | - | -
1_2_1_2_RXN_Light_p: 1.2.1.2-RXN Light p | FORMATE Light p + NAD Light p -> NADH Light p + CARBON-DIOXIDE Light p | several | - | - | -
GLUTAMATE_SYNTHASE_NADH_RXN_Light_p: GLUTAMATE-SYNTHASE-NADH-RXN Light p | GLN Light p + 2-KETOGLUTARATE Light p + NADH Light p -> NAD Light p + 2 GLT Light p | several | - | - | -
GLUTAMATE_N_ACETYLTRANSFERASE_RXN_Light_p: GLUTAMATE-N-ACETYLTRANSFERASE-RXN Light p | N-ALPHA-ACETYLORNITHINE Light p + GLT Light p -> L-ORNITHINE Light p + ACETYL-GLU Light p | several | - | - | -
ACETYLGLUTKIN_RXN_Light_p: ACETYLGLUTKIN-RXN Light p | ACETYL-GLU Light p + ATP Light p -> N-ACETYL-GLUTAMYL-P Light p + ADP Light p | several | - | - | -
N_ACETYLGLUTPREDUCT_RXN_Light_p: N-ACETYLGLUTPREDUCT-RXN Light p | N-ACETYL-GLUTAMYL-P Light p + NADPH Light p -> NADP Light p + CPD-469 Light p + Pi Light p | several | - | - | -
RXN_5682_Light_p: RXN-5682 Light p | NADP Light p + CPD-659 Light p -> NADPH Light p + TYR Light p + CARBON-DIOXIDE Light p | several | - | - | -
GLUTSEMIALDEHYDROG_RXN_Light_p: GLUTSEMIALDEHYDROG-RXN Light p | L-GLUTAMATE-5-P Light p + NADPH Light p -> L-GLUTAMATE GAMMA-SEMIALDEHYDE Light p + Pi Light p + NADP Light p | several | - | - | -
SPONTPRO_RXN_Light_p: SPONTPRO-RXN Light p | L-GLUTAMATE GAMMA-SEMIALDEHYDE Light p <-> L-DELTA1-PYRROLINE 5-CARBOXYLATE Light p | several | - | - | -
PYRROLINECARBREDUCT_RXN__NAD__Light_p: PYRROLINECARBREDUCT-RXN-(NAD) Light p | NADH Light p + L-DELTA1-PYRROLINE 5-CARBOXYLATE Light p -> NAD Light p + PRO Light p | several | - | - | -
HISTALDEHYD_RXN_Light_p: HISTALDEHYD-RXN Light p | HISTIDINAL Light p + NAD Light p -> NADH Light p + HIS Light p | several | - | - | -
HOMOSERDEHYDROG_RXN__NAD__Light_p: HOMOSERDEHYDROG-RXN-(NAD) Light p | L-ASPARTATE-SEMIALDEHYDE Light p + NADH Light p -> HOMO-SER Light p + NAD Light p | several | - | - | -
HOMOSERKIN_RXN_Light_p: HOMOSERKIN-RXN Light p | HOMO-SER Light p + ATP Light p -> ADP Light p + O-PHOSPHO-L-HOMOSERINE Light p | several | - | - | -
THRESYN_RXN_Light_p: THRESYN-RXN Light p | O-PHOSPHO-L-HOMOSERINE Light p -> Pi Light p + THR Light p | several | - | - | -
THREDEHYD_RXN_Light_p: THREDEHYD-RXN Light p | THR Light p -> AMMONIA Light p + 2-OXOBUTANOATE Light p | several | - | - | -
HISTOLDEHYD_RXN_Light_p: HISTOLDEHYD-RXN Light p | HISTIDINOL Light p + NAD Light p -> NADH Light p + HISTIDINAL Light p | several | - | - | -
RXN_7678__NAD__Light_p: RXN-7678-(NAD) Light p | CHLOROPHYLL-B Light p + NADH Light p -> CPD-7016 Light p + NAD Light p | several | - | - | -
RXN_7679_Light_p: RXN-7679 Light p | 2 Reduced-ferredoxins Light p + CPD-7016 Light p -> 2 Oxidized-ferredoxins Light p + CHLOROPHYLL-A Light p | several | - | - | -
RXN490_3650_Light_p: RXN490-3650 Light p | Photon Light p + Oxidized-ferredoxins Light p + Plastocyanin-Reduced Light p -> Reduced-ferredoxins Light p + Oxidized-Plastocyanins Light p | several | - | - | -
PLASTOQUINOL__PLASTOCYANIN_REDUCTASE_RXN_Light_p: PLASTOQUINOL--PLASTOCYANIN-REDUCTASE-RXN Light p | 2 Oxidized-Plastocyanins Light p + PLASTOQUINOL-1 Light p -> 4 Pumped-PROTON Light p + PLASTOQUINONE Light p + 2 Plastocyanin-Reduced Light p | several | - | - | -
Ferredoxin_Plastoquinone_Reductase_Light_p | 2 Reduced-ferredoxins Light p + PLASTOQUINONE Light p -> PLASTOQUINOL-1 Light p + 2 Oxidized-ferredoxins Light p | several | - | - | -
Plastoquinol_Oxidase_Light_p | OXYGEN-MOLECULE Light p + 2 PLASTOQUINOL-1 Light p -> 2 PLASTOQUINONE Light p | several | - | - | -
NADPH_Dehydrogenase_Light_p | 2 Reduced-ferredoxins Light p + PLASTOQUINONE Light p -> PLASTOQUINOL-1 Light p + 2 Oxidized-ferredoxins Light p + 4 Pumped-PROTON Light p | several | - | - | -
PSII_RXN_Light_p: PSII-RXN Light p | 4 Photon Light p + 2 PLASTOQUINONE Light p -> 2 PLASTOQUINOL-1 Light p + OXYGEN-MOLECULE Light p + 4 Pumped-PROTON Light p | several | - | - | -
L_ASPARTATE_OXID_RXN_Light_p: L-ASPARTATE-OXID-RXN Light p | OXYGEN-MOLECULE Light p + L-ASPARTATE Light p -> IMINOASPARTATE Light p + HYDROGEN-PEROXIDE Light p | several | - | - | -
L_ASCORBATE_PEROXIDASE_RXN_Light_p: L-ASCORBATE-PEROXIDASE-RXN Light p | ASCORBATE Light p + HYDROGEN-PEROXIDE Light p -> L-DEHYDRO-ASCORBATE Light p | several | - | - | -
1_8_5_1_RXN_Light_p: 1.8.5.1-RXN Light p | 2 GLUTATHIONE Light p + L-DEHYDRO-ASCORBATE Light p -> ASCORBATE Light p + OXIDIZED-GLUTATHIONE Light p | several | - | - | -
RXN_3521_Light_p: RXN-3521 Light p | 2 ASCORBATE Light p + HYDROGEN-PEROXIDE Light p -> 2 CPD-318 Light p | several | - | - | -
RXN_3522_Light_p: RXN-3522 Light p | NADPH Light p + 2 CPD-318 Light p -> 2 ASCORBATE Light p + NADP Light p | several | - | - | -
RXN_7984_Light_p: RXN-7984 Light p | ASCORBATE Light p + CPD1F-133 Light p -> L-DEHYDRO-ASCORBATE Light p + CPD1F-131 Light p | several | - | - | -
RXN_7979_Light_p: RXN-7979 Light p | OXYGEN-MOLECULE Light p + NADPH Light p + CPD1F-131 Light p -> CPD1F-133 Light p + NADP Light p | several | - | - | -
RXN_7985_Light_p: RXN-7985 Light p | ASCORBATE Light p + CPD1F-131 Light p -> L-DEHYDRO-ASCORBATE Light p + CPD1F-130 Light p | several | - | - | -
RXN_7978_Light_p: RXN-7978 Light p | OXYGEN-MOLECULE Light p + NADPH Light p + CPD1F-130 Light p -> CPD1F-131 Light p + NADP Light p | several | - | - | -
RXN_3523_Light_p: RXN-3523 Light p | 2 CPD-318 Light p -> L-DEHYDRO-ASCORBATE Light p + ASCORBATE Light p | several | - | - | -
Mehler_Reaction_Light_p | Plastocyanin-Reduced Light p + OXYGEN-MOLECULE Light p -> Oxidized-Plastocyanins Light p + SUPER-OXIDE Light p | several | - | - | -
SUPEROX_DISMUT_RXN_Light_p: SUPEROX-DISMUT-RXN Light p | 2 SUPER-OXIDE Light p -> HYDROGEN-PEROXIDE Light p + OXYGEN-MOLECULE Light p | several | - | - | -
PROTOPORGENOXI_RXN_Light_p: PROTOPORGENOXI-RXN Light p | 3 OXYGEN-MOLECULE Light p + PROTOPORPHYRINOGEN Light p -> PROTOPORPHYRIN IX Light p + 3 HYDROGEN-PEROXIDE Light p | several | - | - | -
RXN1F_20_Light_p: RXN1F-20 Light p | ATP Light p + MG+2 Light p + PROTOPORPHYRIN IX Light p -> Pi Light p + ADP Light p + MG-PROTOPORPHYRIN Light p | several | - | - | -
RXN_MG_PROTOPORPHYRIN_METHYLESTER_SYN_Light_p: RXN-MG-PROTOPORPHYRIN-METHYLESTER-SYN Light p | S-ADENOSYLMETHIONINE Light p + MG-PROTOPORPHYRIN Light p -> MG-PROTOPORPHYRIN-MONOMETHYL-ESTER Light p + ADENOSYL-HOMO-CYS Light p | several | - | - | -
RXN_5282_Light_p: RXN-5282 Light p | OXYGEN-MOLECULE Light p + NADPH Light p + MG-PROTOPORPHYRIN-MONOMETHYL-ESTER Light p -> 13-HYDROXY-MAGNESIUM-PROTOPORP Light p + NADP Light p | several | - | - | -
RXN_5283_Light_p: RXN-5283 Light p | OXYGEN-MOLECULE Light p + 13-HYDROXY-MAGNESIUM-PROTOPORP Light p + NADPH Light p -> 131-OXO-MAGNESIUM-PROTOPORPHYRIN-IX-13-M Light p + NADP Light p | several | - | - | -
RXN_5284_Light_p: RXN-5284 Light p | OXYGEN-MOLECULE Light p + NADPH Light p + 131-OXO-MAGNESIUM-PROTOPORPHYRIN-IX-13-M Light p -> DIVINYL-PROTOCHLOROPHYLLIDE-A Light p + NADP Light p | several | - | - | -
RXN1F_72_Light_p: RXN1F-72 Light p | DIVINYL-PROTOCHLOROPHYLLIDE-A Light p + NADPH Light p -> MONO-VINYL-PROTOCHLOROPHYLLIDE-A Light p + NADP Light p | several | - | - | -
RXN1F_10_Light_p: RXN1F-10 Light p | NADPH Light p + MONO-VINYL-PROTOCHLOROPHYLLIDE-A Light p -> CHLOROPHYLLIDE-A Light p + NADP Light p | several | - | - | -
RXN_7663_Light_p: RXN-7663 Light p | GERANYLGERANYL-PP Light p + CHLOROPHYLLIDE-A Light p -> CPD-7005 Light p + PPI Light p | several | - | - | -
RXN_7664_Light_p: RXN-7664 Light p | NADPH Light p + CPD-7005 Light p -> CPD-7004 Light p + NADP Light p | several | - | - | -
RXN_7665_Light_p: RXN-7665 Light p | CPD-7004 Light p + NADPH Light p -> CPD-7006 Light p + NADP Light p | several | - | - | -
RXN_7666_Light_p: RXN-7666 Light p | CPD-7006 Light p + NADPH Light p -> NADP Light p + CHLOROPHYLL-A Light p | several | - | - | -
RXN_7676_Light_p: RXN-7676 Light p | CHLOROPHYLLIDE-A Light p + OXYGEN-MOLECULE Light p + NADPH Light p -> CPD-7015 Light p + NADP Light p | several | - | - | -
RXN_7677_Light_p: RXN-7677 Light p | OXYGEN-MOLECULE Light p + CPD-7015 Light p + NADPH Light p -> CPD-7014 Light p + NADP Light p | several | - | - | -
RXN_7674_Light_p: RXN-7674 Light p | CPD-7014 Light p + PHYTYL-PYROPHOSPHATE Light p -> CHLOROPHYLL-B Light p + PPI Light p | several | - | - | -
RXN_7678__NADP__Light_p: RXN-7678-(NADP) Light p | CHLOROPHYLL-B Light p + NADPH Light p -> NADP Light p + CPD-7016 Light p | several | - | - | -
RXN_9259_Light_p: RXN-9259 Light p | 3 OXYGEN-MOLECULE Light p + PROTOPORPHYRINOGEN Light p -> PROTOPORPHYRIN IX Light p | several | - | - | -
RXN_961_Light_p: RXN-961 Light p | D-RIBULOSE-15-P2 Light p + OXYGEN-MOLECULE Light p -> G3P Light p + CPD-67 Light p | several | - | - | -
GPH_RXN_Light_p: GPH-RXN Light p | CPD-67 Light p -> Pi Light p + GLYCOLLATE Light p | several | - | - | -
PHOSGLYPHOS_RXN_Light_p: PHOSGLYPHOS-RXN Light p | ATP Light p + G3P Light p <-> ADP Light p + DPG Light p | several | - | - | -
RXN0_1461_Light_p: RXN0-1461 Light p | COPROPORPHYRINOGEN III Light p + OXYGEN-MOLECULE Light p -> PROTOPORPHYRINOGEN Light p + 2 CARBON-DIOXIDE Light p | several | - | - | -
FERREDOXIN__NITRITE_REDUCTASE_RXN_Light_p: FERREDOXIN--NITRITE-REDUCTASE-RXN Light p | 6 Reduced-ferredoxins Light p + NITRITE Light p -> AMMONIA Light p + 6 Oxidized-ferredoxins Light p | several | - | - | -
PREPHENATEDEHYDROG_RXN_Light_p: PREPHENATEDEHYDROG-RXN Light p | NAD Light p + PREPHENATE Light p -> P-HYDROXY-PHENYLPYRUVATE Light p + NADH Light p + CARBON-DIOXIDE Light p | several | - | - | -
RXN_9658_Light_p: RXN-9658 Light p | Hex-2-enoyl-ACPs Light p + NADH Light p -> NAD Light p + Hexanoyl-ACPs Light p | several | - | - | -
RXN_9523_Light_p: RXN-9523 Light p | Hexanoyl-ACPs Light p + MALONYL-ACP Light p -> 3-Oxo-octanoyl-ACPs Light p + ACP Light p + CARBON-DIOXIDE Light p | several | - | - | -
RXN_9524_Light_p: RXN-9524 Light p | 3-Oxo-octanoyl-ACPs Light p + NADPH Light p -> NADP Light p + 3-Hydroxy-octanoyl-ACPs Light p | several | - | - | -
4_2_1_59_RXN_Light_p: 4.2.1.59-RXN Light p | 3-Hydroxy-octanoyl-ACPs Light p -> 2-Octenoyl-ACPs Light p | several | - | - | -
RXN_9659_Light_p: RXN-9659 Light p | NADH Light p + 2-Octenoyl-ACPs Light p -> Octanoyl-ACPs Light p + NAD Light p | several | - | - | -
PYRUVDEH_RXN_Light_p: PYRUVDEH-RXN Light p | PYRUVATE Light p + NAD Light p + CO-A Light p -> CARBON-DIOXIDE Light p + NADH Light p + ACETYL-COA Light p | several | - | - | -
N_ACETYLTRANSFER_RXN_Light_p: N-ACETYLTRANSFER-RXN Light p | GLT Light p + ACETYL-COA Light p -> ACETYL-GLU Light p + CO-A Light p | several | - | - | -
SERINE_O_ACETTRAN_RXN_Light_p: SERINE-O-ACETTRAN-RXN Light p | SER Light p + ACETYL-COA Light p -> ACETYLSERINE Light p + CO-A Light p | several | - | - | -
RXN_9660_Light_p: RXN-9660 Light p | Trans-D2-decenoyl-ACPs Light p + NADH Light p -> Decanoyl-ACPs Light p + NAD Light p | several | - | - | -
RXN_9531_Light_p: RXN-9531 Light p | Decanoyl-ACPs Light p + MALONYL-ACP Light p -> CARBON-DIOXIDE Light p + ACP Light p + 3-oxo-dodecanoyl-ACPs Light p | several | - | - | -
RXN_9532_Light_p: RXN-9532 Light p | NADPH Light p + 3-oxo-dodecanoyl-ACPs Light p -> R-3-hydroxydodecanoyl-ACPs Light p + NADP Light p | several | - | - | -
RXN_9533_Light_p: RXN-9533 Light p | R-3-hydroxydodecanoyl-ACPs Light p -> Dodec-2-enoyl-ACPs Light p | several | - | - | -
RXN_9661_Light_p: RXN-9661 Light p | NADH Light p + Dodec-2-enoyl-ACPs Light p -> NAD Light p + Dodecanoyl-ACPs Light p | several | - | - | -
RXN_9535_Light_p: RXN-9535 Light p | MALONYL-ACP Light p + Dodecanoyl-ACPs Light p -> 3-oxo-myristoyl-ACPs Light p + CARBON-DIOXIDE Light p + ACP Light p | several | - | - | -
RXN_9536_Light_p: RXN-9536 Light p | 3-oxo-myristoyl-ACPs Light p + NADPH Light p -> NADP Light p + R-3-hydroxymyristoyl-ACPs Light p | several | - | - | -
RXN_9537_Light_p: RXN-9537 Light p | R-3-hydroxymyristoyl-ACPs Light p -> Tetradec-2-enoyl-ACPs Light p | several | - | - | -
RXN_9662_Light_p: RXN-9662 Light p | NADH Light p + Tetradec-2-enoyl-ACPs Light p -> NAD Light p + Myristoyl-ACPs Light p | several | - | - | -
RXN_9539_Light_p: RXN-9539 Light p | MALONYL-ACP Light p + Myristoyl-ACPs Light p -> 3-oxo-palmitoyl-ACPs Light p + CARBON-DIOXIDE Light p + ACP Light p | several | - | - | -
RXN_9540_Light_p: RXN-9540 Light p | NADPH Light p + 3-oxo-palmitoyl-ACPs Light p -> NADP Light p + R-3-Hydroxypalmitoyl-ACPs Light p | several | - | - | -
4_2_1_61_RXN_Light_p: 4.2.1.61-RXN Light p | R-3-Hydroxypalmitoyl-ACPs Light p -> 2-Hexadecenoyl-ACPs Light p | several | - | - | -
RXN_9663_Light_p: RXN-9663 Light p | 2-Hexadecenoyl-ACPs Light p + NADH Light p -> Palmitoyl-ACPs Light p + NAD Light p | several | - | - | -
RXN_8001_Light_p: RXN-8001 Light p | HISTIDINOL Light p + 2 NAD Light p -> 2 NADH Light p + HIS Light p | several | - | - | -
RXN0_884__NAD__Light_p: RXN0-884-(NAD) Light p | HYDROXY-METHYL-BUTENYL-DIP Light p + NADH Light p -> CPD-4211 Light p + NAD Light p | several | - | - | -
GPPSYN_RXN_Light_p: GPPSYN-RXN Light p | CPD-4211 Light p + DELTA3-ISOPENTENYL-PP Light p -> GERANYL-PP Light p + PPI Light p | several | - | - | -
IPPISOM_RXN_Light_p: IPPISOM-RXN Light p | DELTA3-ISOPENTENYL-PP Light p <-> CPD-4211 Light p | several | - | - | -
RXN_9549_Light_p: RXN-9549 Light p | Palmitoyl-ACPs Light p -> ACP Light p + PALMITATE Light p | several | - | - | -
RXN_9654_Light_p: RXN-9654 Light p | Myristoyl-ACPs Light p + MALONYL-COA Light p -> 3-oxo-palmitoyl-ACPs Light p + CO-A Light p + CARBON-DIOXIDE Light p | several | - | - | -
RXN_9653_Light_p: RXN-9653 Light p | MALONYL-COA Light p + Dodecanoyl-ACPs Light p -> CO-A Light p + CARBON-DIOXIDE Light p + 3-oxo-myristoyl-ACPs Light p | several | - | - | -
RXN_9652_Light_p: RXN-9652 Light p | Decanoyl-ACPs Light p + MALONYL-COA Light p -> CARBON-DIOXIDE Light p + CO-A Light p + 3-oxo-dodecanoyl-ACPs Light p | several | - | - | -
RXN_9527_Light_p: RXN-9527 Light p | MALONYL-ACP Light p + Octanoyl-ACPs Light p -> CARBON-DIOXIDE Light p + ACP Light p + 3-oxo-decanoyl-ACPs Light p | several | - | - | -
RXN_9528_Light_p: RXN-9528 Light p | NADPH Light p + 3-oxo-decanoyl-ACPs Light p -> Beta-hydroxydecanoyl-ACPs Light p + NADP Light p | several | - | - | -
RXN_9655_Light_p: RXN-9655 Light p | Beta-hydroxydecanoyl-ACPs Light p -> Trans-D2-decenoyl-ACPs Light p | several | - | - | -
RXN_9651_Light_p: RXN-9651 Light p | Octanoyl-ACPs Light p + MALONYL-COA Light p -> 3-oxo-decanoyl-ACPs Light p + CARBON-DIOXIDE Light p + CO-A Light p | several | - | - | -
RXN_9650_Light_p: RXN-9650 Light p | MALONYL-COA Light p + Hexanoyl-ACPs Light p -> 3-Oxo-octanoyl-ACPs Light p + CO-A Light p + CARBON-DIOXIDE Light p | several | - | - | -
TYRAMINOTRANS_RXN_Light_p: TYRAMINOTRANS-RXN Light p | P-HYDROXY-PHENYLPYRUVATE Light p + GLT Light p <-> TYR Light p + 2-KETOGLUTARATE Light p | several | - | - | -
PYRROLINECARBREDUCT_RXN__NADP__Light_p: PYRROLINECARBREDUCT-RXN-(NADP) Light p | L-DELTA1-PYRROLINE 5-CARBOXYLATE Light p + NADPH Light p -> NADP Light p + PRO Light p | several | - | - | -
GLYOXYLATE_REDUCTASE_NADP__RXN_Light_p: GLYOXYLATE-REDUCTASE-NADP+-RXN Light p | GLYOX Light p + NADPH Light p -> GLYCOLLATE Light p + NADP Light p | several | - | - | -
HOMOSERDEHYDROG_RXN__NADP__Light_p: HOMOSERDEHYDROG-RXN-(NADP) Light p | NADPH Light p + L-ASPARTATE-SEMIALDEHYDE Light p -> HOMO-SER Light p + NADP Light p | several | - | - | -
ISPH2_RXN__NADP__Light_p: ISPH2-RXN-(NADP) Light p | HYDROXY-METHYL-BUTENYL-DIP Light p + NADPH Light p -> DELTA3-ISOPENTENYL-PP Light p + NADP Light p | several | - | - | -
MALATE_DEHYDROGENASE_NADP__RXN_Light_p: MALATE-DEHYDROGENASE-NADP+-RXN Light p | OXALACETIC ACID Light p + NADPH Light p -> NADP Light p + MAL Light p | several | - | - | -
PROLINE_MULTI_Light_p: PROLINE-MULTI Light p | GLT Light p + ATP Light p + NADPH Light p -> L-GLUTAMATE GAMMA-SEMIALDEHYDE Light p + Pi Light p + NADP Light p + ADP Light p | several | - | - | -
RXN0_884__NADP__Light_p: RXN0-884-(NADP) Light p | HYDROXY-METHYL-BUTENYL-DIP Light p + NADPH Light p -> CPD-4211 Light p + NADP Light p | several | - | - | -
GLUTKIN_RXN_Light_p: GLUTKIN-RXN Light p | ATP Light p + GLT Light p -> L-GLUTAMATE-5-P Light p + ADP Light p | several | - | - | -
HISTAMINOTRANS_RXN_Light_p: HISTAMINOTRANS-RXN Light p | IMIDAZOLE-ACETOL-P Light p + GLT Light p -> 2-KETOGLUTARATE Light p + L-HISTIDINOL-P Light p | several | - | - | -
HISTIDPHOS_RXN_Light_p: HISTIDPHOS-RXN Light p | L-HISTIDINOL-P Light p -> Pi Light p + HISTIDINOL Light p | several | - | - | -
PREPHENATE_TRANSAMINE_RXN_Light_p: PREPHENATE-TRANSAMINE-RXN Light p | GLT Light p + PREPHENATE Light p -> 2-KETOGLUTARATE Light p + CPD-659 Light p | several | - | - | -
CARBOXYCYCLOHEXADIENYL_DEHYDRATASE_RXN_Light_p: CARBOXYCYCLOHEXADIENYL-DEHYDRATASE-RXN Light p | CPD-659 Light p -> PHE Light p + CARBON-DIOXIDE Light p | several | - | - | -